iCTH754 (maranasgroup/iCTH669): Central Metabolism
Organism: an organism or community that the file does not name
3 reactions and 15 genes.
The model file names no subsystems; reactions are grouped by the subsystem or pathway that their identifiers have in BiGG, VMH, KEGG or MetaCyc, so a group may be only a fragment of its pathway.

1. Pyruvate,phosphate dikinase (PPDK), EC 2.7.9.1, 2.7.9.2
   AMP_c + 2 H plus c + Phosphoenolpyruvate_c + PPi_c ⇌ ATP_c + Phosphate_c + Pyruvate_c  (cytosol)
   Genes: CLO1313_RS04850_CDS_1
   Rhea 10756, 10757, 10758, 10759; KEGG R00206; MetaNetX MNXR4389

2. Pyruvate-ferredoxin oxidoreductase (POR), EC 1.2.7.1, 1.2.7.-
   CoA_c + 2 Oxidizedferredoxin_c + Pyruvate_c → Acetyl CoA c + CO2_c + 2 Reducedferredoxin_c + H plus c  (cytosol)
   Genes: CLO1313_RS00125_CDS_1 or CLO1313_RS01945_CDS_1 or CLO1313_RS03485_CDS_1 or CLO1313_RS00130_CDS_1 or CLO1313_RS01950_CDS_1 or CLO1313_RS00120_CDS_1 or CLO1313_RS01940_CDS_1 or CLO1313_RS00115_CDS_1 or CLO1313_RS01935_CDS_1 or CLO1313_RS06860_CDS_1 or CLO1313_RS06870_CDS_1
   KEGG R01196; MetaNetX MNXR56605

3. 1,3-propanediol dehydrogenase (13PPDH), EC 1.1.1.202
   3 Hydroxypropanal c + H plus c + NADH_c → 1 3 Propanediol c + NAD_c  (cytosol)
   Genes: CLO1313_RS09240_CDS_1 or CLO1313_RS00860_CDS_1 or CLO1313_RS10800_CDS_1
   KEGG R03119

Genes: CLO1313_RS04850_CDS_1, CLO1313_RS00125_CDS_1, CLO1313_RS01945_CDS_1, CLO1313_RS03485_CDS_1, CLO1313_RS00130_CDS_1, CLO1313_RS01950_CDS_1, CLO1313_RS00120_CDS_1, CLO1313_RS01940_CDS_1, CLO1313_RS00115_CDS_1, CLO1313_RS01935_CDS_1, CLO1313_RS06860_CDS_1, CLO1313_RS06870_CDS_1, CLO1313_RS09240_CDS_1, CLO1313_RS00860_CDS_1, CLO1313_RS10800_CDS_1